Glycine, serine and threonine metabolism in Rhodotorula toruloides NP11
Subsystem of Genome-scale metabolic model of Rhodotorula toruloides (SysBioChalmers/MESBcourse), a genome-scale metabolic model of Rhodotorula toruloides NP11. It holds 41 reactions and 41 genes.

1. 4-hydroxy-L-threonine synthase (r_0069), EC 4.2.3.1
   4-(phosphonooxy)-L-threonine + H2O → 4-hydroxy-L-threonine + phosphate  (cytoplasm)
   Genes: RHTO_03928
   Rhea 30659; KEGG R05086; MetaNetX MNXR95024
   Note: Included by getModelFromHomology

2. aspartate kinase (r_0215), EC 2.7.2.4
   ATP + L-aspartate → 4-phospho-L-aspartate + ADP  (cytoplasm)
   Genes: RHTO_08097
   Rhea 23776; KEGG R00480; MetaNetX MNXR96085
   Note: Included by getModelFromHomology

3. aspartate-semialdehyde dehydrogenase (r_0219), EC 1.2.1.11
   4-phospho-L-aspartate + H+ + NADPH → L-aspartate 4-semialdehyde + NADP(+) + phosphate  (cytoplasm)
   Genes: RHTO_06811
   Rhea 24284; KEGG R02291; MetaNetX MNXR96039
   Note: Included by getModelFromHomology

4. homoserine dehydrogenase (NADH) (r_0546), EC 1.1.1.3
   H+ + L-aspartate 4-semialdehyde + NADH → L-homoserine + NAD  (cytoplasm)
   Genes: RHTO_05602 or RHTO_05802
   Rhea 15757; KEGG R01773; MetaNetX MNXR100735
   Note: Included by getModelFromHomology

5. homoserine kinase (r_0548), EC 2.7.1.39
   ATP + L-homoserine → ADP + H+ + O-phospho-L-homoserine  (cytoplasm)
   Genes: RHTO_02013
   Rhea 13985; KEGG R01771; MetaNetX MNXR100737
   Note: Included by getModelFromHomology

6. threonine synthase (r_1041), EC 4.2.3.1
   H2O + O-phospho-L-homoserine → L-threonine + phosphate  (cytoplasm)
   Genes: RHTO_03928
   Rhea 10840; KEGG R01466; MetaNetX MNXR104846
   Note: Included by getModelFromHomology

7. L-threonine deaminase (r_0692), EC 4.3.1.17, 4.3.1.19
   L-threonine → 2-oxobutanoate + ammonium  (cytoplasm)
   Genes: RHTO_04169
   Rhea 22108; KEGG R00996; MetaNetX MNXR104714
   Note: Included by getModelFromHomology

8. threonine aldolase (r_1040), EC 4.1.2.48
   L-threonine → acetaldehyde + L-glycine  (cytoplasm)
   Genes: RHTO_04175 or RHTO_05159
   Rhea 19625; KEGG R00751; MetaNetX MNXR104833
   Note: Included by getModelFromHomology

9. glycine hydroxymethyltransferase (r_0502), EC 2.1.2.1
   L-serine + THF ⇌ 5,10-methylenetetrahydrofolate + H2O + L-glycine  (cytoplasm)
   Genes: RHTO_04131
   Rhea 15481; MetaNetX MNXR100142;MNXR124474
   Note: Included by getModelFromHomology

10. L-Serine:glyoxylate aminotransferase (y300066), EC 2.6.1.45
   glyoxylate + L-serine ⇌ hydroxypyruvate + L-glycine  (cytoplasm)
   Genes: RHTO_05191
   Rhea 19125; KEGG R00588; MetaNetX MNXR104361
   Note: Included by getModelFromHomology

11. L-Serine:pyruvate aminotransferase (y300065), EC 2.6.1.51
   L-serine + pyruvate ⇌ hydroxypyruvate + L-alanine  (cytoplasm)
   Genes: RHTO_05191
   Rhea 22852; KEGG R00585; MetaNetX MNXR104504
   Note: Included by getModelFromHomology

12. alanine glyoxylate aminotransferase (r_0156), EC 2.6.1.44
   glyoxylate + L-alanine → L-glycine + pyruvate  (cytoplasm)
   Genes: RHTO_05191
   Rhea 24248; KEGG R00369; MetaNetX MNXR95618
   Note: Included by getModelFromHomology

13. homoserine dehydrogenase (NADP) (r_0547), EC 1.1.1.3
   H+ + L-aspartate 4-semialdehyde + NADPH → L-homoserine + NADP(+)  (cytoplasm)
   Genes: RHTO_05602 or RHTO_05802
   Rhea 15761; KEGG R01775; MetaNetX MNXR100734
   Note: Included by getModelFromHomology

14. L-allo-threonine dehydrogenase (r_0676), EC 1.1.1.381
   L-allothreonine + NADP(+) ⇌ H+ + L-2-amino-3-oxobutanoate + NADPH  (cytoplasm)
   Genes: RHTO_03444 or RHTO_06919
   Rhea 30055; KEGG R10851; MetaNetX MNXR96121
   Note: Included by getModelFromHomology

15. L-serine dehydrogenase (r_0690), EC 1.1.1.381
   L-serine + NADP(+) → H+ + L-alpha-formylglycine + NADPH  (cytoplasm)
   Genes: RHTO_03444 or RHTO_06919
   Rhea 21596; KEGG R06126; MetaNetX MNXR101242
   Note: Included by getModelFromHomology

16. diphosphoglyceromutase (r_0356), EC 5.4.2.11
   1,3-bisphospho-D-glycerate ⇌ 2,3-bisphospho-D-glyceric acid + H+  (cytoplasm)
   Genes: RHTO_04793 or RHTO_07773
   Rhea 17765; KEGG R01662; MetaNetX MNXR107112
   Note: Included by getModelFromHomology

17. glycine hydroxymethyltransferase (r_0503), EC 2.1.2.1
   L-serine + THF ⇌ 5,10-methylenetetrahydrofolate + H2O + L-glycine  (mitochondrion)
   Genes: RHTO_04131
   Rhea 15481; MetaNetX MNXR100142;MNXR124474
   Note: Included by getModelFromHomology

18. 5-aminolevulinate synthase (r_0081), EC 2.3.1.37
   H+ + L-glycine + succinyl-CoA → 5-aminolevulinate + carbon dioxide + coenzyme A  (mitochondrion)
   Genes: RHTO_02047
   Rhea 12921; KEGG R00830; MetaNetX MNXR95695
   Note: Included by getModelFromHomology

19. glycine cleavage system (r_0501), EC 1.4.4.2, 1.8.1.4, 2.1.2.10
   L-glycine + NAD + THF → 5,10-methylenetetrahydrofolate + ammonium + carbon dioxide + NADH  (mitochondrion)
   Genes: RHTO_02808 and RHTO_01709 and RHTO_07893 and RHTO_06925
   Rhea 27758; MetaNetX MNXR100330
   Note: Included by getModelFromHomology

20. glycine-cleavage complex (lipoamide) (r_0504), EC 1.4.4.2, 1.8.1.4, 2.1.2.10
   H+ + L-glycine + lipoamide → carbon dioxide + S(8)-aminomethyldihydrolipoamide  (mitochondrion)
   Genes: RHTO_02808 and RHTO_01709 and RHTO_07893 and RHTO_06925
   MetaNetX MNXR100065
   Note: Included by getModelFromHomology

21. glycine-cleavage system (lipoamide) (r_0509), EC 1.4.4.2, 1.8.1.4, 2.1.2.10
   S(8)-aminomethyldihydrolipoamide + THF → 5,10-methylenetetrahydrofolate + ammonium + dihydrolipoamide  (mitochondrion)
   Genes: RHTO_02808 and RHTO_01709 and RHTO_07893 and RHTO_06925
   MetaNetX MNXR100064
   Note: Included by getModelFromHomology

22. glycine-cleavage complex (lipoamide) (r_0505), EC 1.2.4.2, 1.4.4.2, 1.8.1.4, 2.1.2.10, 2.3.1.61
   dihydrolipoamide + NAD → H+ + lipoamide + NADH  (mitochondrion)
   Genes: (RHTO_02312 and RHTO_07893 and RHTO_04225) or (RHTO_02312 and RHTO_07893 and RHTO_07860) or (RHTO_02808 and RHTO_01709 and RHTO_07893 and RHTO_06925) or RHTO_07860
   Rhea 33059; KEGG R01698; MetaNetX MNXR100066
   Note: Included by getModelFromHomology

23. oxoglutarate dehydrogenase (lipoamide) (r_0832), EC 1.2.4.2, 1.8.1.4, 2.3.1.61
   2-oxoglutarate + H+ + lipoamide → carbon dioxide + S(8)-succinyldihydrolipoamide  (mitochondrion)
   Genes: (RHTO_02312 and RHTO_07893 and RHTO_04225) or (RHTO_02312 and RHTO_07893 and RHTO_07860) or RHTO_07860
   MetaNetX MNXR95657
   Note: Included by getModelFromHomology

24. oxoglutarate dehydrogenase (dihydrolipoamide S-succinyltransferase) (r_0831), EC 1.2.4.2, 1.8.1.4, 2.3.1.61
   coenzyme A + S(8)-succinyldihydrolipoamide → dihydrolipoamide + succinyl-CoA  (mitochondrion)
   Genes: (RHTO_02312 and RHTO_07893 and RHTO_04225) or (RHTO_02312 and RHTO_07893 and RHTO_07860) or RHTO_07860
   MetaNetX MNXR95656
   Note: Included by getModelFromHomology

25. glycine-cleavage complex (lipoylprotein) (r_0506), EC 1.4.4.2, 1.8.1.4, 2.1.2.10
   H+ + L-glycine + lipoylprotein → carbon dioxide + S(8)-aminomethyldihydrolipoylprotein  (mitochondrion)
   Genes: RHTO_02808 and RHTO_01709 and RHTO_07893 and RHTO_06925
   KEGG R03425; MetaNetX MNXR100067;MNXR136497
   Note: Included by getModelFromHomology

26. glycine-cleavage complex (lipoylprotein) (r_0507), EC 1.4.4.2, 1.8.1.4, 2.1.2.10
   S(8)-aminomethyldihydrolipoylprotein + THF → 5,10-methylenetetrahydrofolate + ammonium + dihydrolipoylprotein  (mitochondrion)
   Genes: RHTO_02808 and RHTO_01709 and RHTO_07893 and RHTO_06925
   KEGG R04125; MetaNetX MNXR100068;MNXR139249;MNXR142211
   Note: Included by getModelFromHomology

27. glycine-cleavage complex (lipoylprotein) (r_0508), EC 1.4.4.2, 1.8.1.4, 2.1.2.10
   dihydrolipoylprotein + NAD → H+ + lipoylprotein + NADH  (mitochondrion)
   Genes: RHTO_02808 and RHTO_01709 and RHTO_07893 and RHTO_06925
   KEGG R03815; MetaNetX MNXR100069
   Note: Included by getModelFromHomology

28. L-allo-threonine aldolase (r_0675), EC 4.1.2.48
   L-allothreonine → acetaldehyde + L-glycine  (cytoplasm)
   Genes: RHTO_04175 or RHTO_05159
   Rhea 26209; KEGG R06171; MetaNetX MNXR104834
   Note: Included by getModelFromHomology

29. L-threonine deaminase (r_0693), EC 4.3.1.19
   L-threonine → 2-oxobutanoate + ammonium  (mitochondrion)
   Genes: RHTO_06004
   Rhea 22108; KEGG R00996; MetaNetX MNXR104714
   Note: Included by getModelFromHomology

30. phosphoglycerate dehydrogenase (r_0891), EC 1.1.1.399, 1.1.1.95
   3-phosphonato-D-glycerate(3-) + NAD → 3-phospho-hydroxypyruvate + H+ + NADH  (cytoplasm)
   Genes: RHTO_00279 or RHTO_07093
   Rhea 12641; KEGG R01513; MetaNetX MNXR102527
   Note: Included by getModelFromHomology

31. phosphoserine transaminase (r_0918), EC 2.6.1.52
   3-phospho-hydroxypyruvate + L-glutamate → 2-oxoglutarate + 3-phospho-serine  (cytoplasm)
   Genes: RHTO_03027
   Rhea 14329; KEGG R04173; MetaNetX MNXR103225
   Note: Included by getModelFromHomology

32. phosphoserine phosphatase (L-serine) (r_0917), EC 3.1.3.3
   3-phospho-serine + H2O → L-serine + phosphate  (cytoplasm)
   Genes: RHTO_03868
   Rhea 21208; KEGG R00582; MetaNetX MNXR103260
   Note: Identified from homology, manual curation

33. cystathionine beta-synthase (r_0309), EC 4.2.1.22
   L-homocysteine + L-serine → H2O + L-cystathionine  (cytoplasm)
   Genes: RHTO_00024
   Rhea 10112; KEGG R01290;R01289; MetaNetX MNXR97019;MNXR106903;MNXR138197;MNXR139033
   Note: Included by getModelFromHomology

34. cystathionine g-lyase (r_0310), EC 4.4.1.1
   H2O + L-cystathionine → 2-oxobutanoate + ammonium + L-cysteine  (cytoplasm)
   Genes: RHTO_01498 or RHTO_02122
   Rhea 14005; KEGG R01001; MetaNetX MNXR97012;MNXR134246
   Note: Included by getModelFromHomology

35. O-succinylhomoserine lyase (L-cysteine) (r_0815), EC 4.4.1.1
   L-cysteine + O-succinyl-L-homoserine ⇌ H+ + L-cystathionine + succinate  (cytoplasm)
   Genes: RHTO_00815 or RHTO_01498 or RHTO_02122
   Rhea 20397; KEGG R03260;R02508; MetaNetX MNXR104380;MNXR107552
   Note: Included by getModelFromHomology

36. L-serine deaminase (r_0689), EC 4.3.1.17, 4.3.1.19
   L-serine → ammonium + pyruvate  (cytoplasm)
   Genes: RHTO_04169
   Rhea 19169; KEGG R00220;R00223; MetaNetX MNXR104339
   Note: Included by getModelFromHomology

37. tryptophan synthase (indoleglycerol phosphate) (r_1055), EC 4.2.1.20
   1-C-(indol-3-yl)glycerol 3-phosphate + L-serine → glyceraldehyde 3-phosphate + H2O + L-tryptophan  (cytoplasm)
   Genes: RHTO_04213 or RHTO_04214
   Rhea 10532; KEGG R02722; MetaNetX MNXR104343;MNXR132685
   Note: Included by getModelFromHomology

38. phosphoglycerate mutase (r_0893), EC 5.4.2.11
   3-phosphonato-D-glycerate(3-) ⇌ 2-phospho-D-glyceric acid  (cytoplasm)
   Genes: RHTO_04793 or RHTO_07535 or RHTO_07773
   Rhea 15901; KEGG R01518; MetaNetX MNXR102547
   Note: Included by getModelFromHomology

39. pyruvate dehydrogenase (r_0961), EC 1.2.4.1, 1.8.1.4, 2.3.1.12
   coenzyme A + NAD + pyruvate → acetyl-CoA + carbon dioxide + NADH  (mitochondrion)
   Genes: (RHTO_07250 and RHTO_01852 and RHTO_07893 and RHTO_01754 and RHTO_03543) or RHTO_03059
   Rhea 28042; KEGG R00209; MetaNetX MNXR102425
   Note: Included by getModelFromHomology

40. tetrahydrofolate aminomethyltransferase (r_1030), EC 1.4.4.2, 1.8.1.4, 2.1.2.10
   5,10-methenyl-THF + H2O → 5-formyltetrahydrofolic acid + H+  (mitochondrion)
   Genes: RHTO_02808 and RHTO_01709 and RHTO_07893 and RHTO_06925
   Rhea 34767; KEGG R02300; MetaNetX MNXR99614
   Note: Included by getModelFromHomology

41. sedoheptulose bisphosphatase (r_2126), EC 3.1.3.37
   sedoheptulose 1,7-bisphosphate → phosphate + sedoheptulose 7-phosphate  (cytoplasm)
   Genes: RHTO_05036
   Rhea 17461; KEGG R01845; MetaNetX MNXR104279
   Note: Included by getModelFromHomology